Galactose metabolism in Vibrio vulnificus YJ016
Subsystem of Vibrio vulnificus YJ016 (ModelSEED/ProjectNotebooks), a genome-scale metabolic model of Vibrio vulnificus YJ016. It holds 12 reactions and 13 genes.
The model file names no subsystems; reactions are grouped by the subsystem or pathway that their identifiers have in BiGG, VMH, KEGG or MetaCyc, so a group may be only a fragment of its pathway.

1. rxn03838, EC 3.2.1.22
   H2O + Manninotriose <-> Melibiose + Galactose  (cytosol)
   Genes: peg_3494

2. a-galactosidase (stachyose), EC 3.2.1.22
   H2O + Stachyose <-> Galactose + Melitose  (cytosol)
   Genes: peg_3494

3. Raffinose galactohydrolase, EC 3.2.1.22
   H2O + Melitose <-> Galactose + Sucrose  (cytosol)
   Genes: peg_3494

4. alpha-D-Glucoside glucohydrolase, EC 3.2.1.10, 3.2.1.20, 3.2.1.48
   H2O + Sucrose <-> D-Fructose + D-Glucose  (cytosol)
   Genes: peg_4087

5. alpha-D-Glucoside glucohydrolase, EC 3.2.1.22
   Melibiose + H2O <-> Galactose + D-Glucose  (cytosol)
   Genes: peg_3494

6. ATP:D-galactose 1-phosphotransferase, EC 2.7.1.6
   Galactose + ATP <-> ADP + D-Galactose 1-phosphate  (cytosol)
   Genes: peg_2705

7. UTP:alpha-D-hexose-1-phosphate uridylyltransferase, EC 2.7.7.10
   UTP + D-Galactose 1-phosphate <-> PPi + UDP-galactose  (cytosol)
   Genes: peg_2706 or peg_4944

8. UDPglucose 4-epimerase, EC 5.1.3.2
   UDP-glucose <-> UDP-galactose  (cytosol)
   Genes: peg_2707 or peg_3092 or peg_4945

9. ATP:D-tagatose-6-phosphate 1-phosphotransferase, EC 2.7.1.11, 2.7.1.144, 2.7.1.56
   D-Tagatose 6-phosphate + ATP <-> D-Tagatose 1,6-biphosphate + ADP  (cytosol)
   Genes: peg_5445 or peg_4032

10. D-Galactonate hydro-lyase, EC 4.2.1.6
   D-Galactonate -> H2O + 2-Dehydro-3-deoxy-D-galactonate  (cytosol)
   Genes: peg_4907

11. ATP:2-dehydro-3-deoxy-galactonokinase, EC 2.7.1.178, 2.7.1.58
   2-Dehydro-3-deoxy-D-galactonate + ATP <-> 2-Dehydro-3-deoxy-D-galactonate 6-phosphate + ADP  (cytosol)
   Genes: peg_4901

12. 2-Dehydro-3-deoxy-D-galactonate-6-phosphate, EC 4.1.2.21, 4.1.2.55
   2-Dehydro-3-deoxy-D-galactonate 6-phosphate <-> Glyceraldehyde3-phosphate + Pyruvate  (cytosol)
   Genes: peg_4902

Genes: peg_4902, peg_4087, peg_3494, peg_2706, peg_4944, peg_5445, peg_4032, peg_4907, peg_2705, peg_2707, peg_3092, peg_4945, peg_4901